Sulfur metabolism in Streptococcus anginosus
Subsystem of 1328.24 (emmamglass/Bacterial_Pathogens_GENRE_Database), a genome-scale metabolic model of Streptococcus anginosus. It holds 3 reactions and 4 genes.
The model file names no subsystems; reactions are grouped by the subsystem or pathway that their identifiers have in BiGG, VMH, KEGG or MetaCyc, so a group may be only a fragment of its pathway.
Gene identifiers with a prefix, such as roc:HF520_08895, appear to be sequence matches in KEGG and can belong to other species.

1. 3'-Phospho-5'-Adenylyl Sulfate 3'-Phosphohydrolase (rxn33222_c), EC 3.1.3.7
   H2O + 3-phosphoadenylylsulfate → Phosphate + APS  (cytosol)
   Genes: roc:HF520_08895 or sans:DK43_03375

2. thiosulfate:cyanide sulfurtranserase (rxn01416_c), EC 2.8.1.1
   HCN + H2S2O3 ⇌ Thiocyanate + H+ + Sulfite  (cytosol)
   Genes: frc:KX01_414

3. alkanesulfonate, reduced-FMN:oxygen oxidoreductase (rxn07204_c), EC 1.14.14.5
   Alkanesulfonate + O2 + FMNH2 ⇌ H2O + FMN + Sulfite + RCHO  (cytosol)
   Genes: pam:PANA_1376

Genes: roc:HF520_08895, sans:DK43_03375, frc:KX01_414, pam:PANA_1376